A KEGG organism pathway
Organism: Sporosarcina sp. Te-1 (Prokaryotes > Bacteria > Bacilli > Sporosarcina)
The steps and any description are KEGG's general ones. This genome's genes are matched to them by orthology.

## Reaction sequence 1
(1) 5-(2-Hydroxyethyl)-4-methylthiazole => 4-Methyl-5-(2-phosphooxyethyl)thiazole. ATP + 5-(2-Hydroxyethyl)-4-methylthiazole <=> ADP + 4-Methyl-5-(2-phosphooxyethyl)thiazole (R04448, EC 2.7.1.50). Catalysed by hydroxyethylthiazole kinase: thiM (J3U78_19665).
(2) New starting compound: 4-Amino-5-hydroxymethyl-2-methylpyrimidine => 4-Amino-2-methyl-5-(phosphooxymethyl)pyrimidine. ATP + 4-Amino-5-hydroxymethyl-2-methylpyrimidine <=> ADP + 4-Amino-2-methyl-5-(phosphooxymethyl)pyrimidine (R03471, EC 2.7.1.49). Catalysed by hydroxymethylpyrimidine/phosphomethylpyrimidine kinase: thiD (J3U78_19660).
(3) 4-Amino-2-methyl-5-(phosphooxymethyl)pyrimidine => 4-Amino-5-hydroxymethyl-2-methylpyrimidine diphosphate. ATP + 4-Amino-2-methyl-5-(phosphooxymethyl)pyrimidine <=> ADP + 4-Amino-5-hydroxymethyl-2-methylpyrimidine diphosphate (R04509, EC 2.7.4.7). Catalysed by hydroxymethylpyrimidine/phosphomethylpyrimidine kinase: thiD.
(4) 4-Amino-5-hydroxymethyl-2-methylpyrimidine diphosphate + 4-Methyl-5-(2-phosphooxyethyl)thiazole => Thiamin monophosphate. 4-Amino-5-hydroxymethyl-2-methylpyrimidine diphosphate + 4-Methyl-5-(2-phosphooxyethyl)thiazole <=> Diphosphate + Thiamin monophosphate (R03223, EC 2.5.1.3). Catalysed by thiamine-phosphate pyrophosphorylase: J3U78_19655.

## Further reactions
- Sulfur-carrier protein => Adenylyl-[sulfur-carrier protein]. Sulfur-carrier protein + ATP <=> Adenylyl-[sulfur-carrier protein] + Diphosphate (R07459, EC 2.7.7.73). Catalysed by sulfur carrier protein ThiS adenylyltransferase: J3U78_17550.
- Adenylyl-[sulfur-carrier protein] => Thiocarboxy-[sulfur-carrier protein]. [Enzyme]-S-sulfanylcysteine + Adenylyl-[sulfur-carrier protein] + Reduced acceptor <=> AMP + Thiocarboxy-[sulfur-carrier protein] + [Enzyme]-cysteine + Acceptor (R07461, EC 2.8.1.4). Catalysed by tRNA uracil 4-sulfurtransferase: thiI (J3U78_00670).
- 4-Amino-5-hydroxymethyl-2-methylpyrimidine diphosphate + 2-(2-Carboxy-4-methylthiazol-5-yl)ethyl phosphate => Thiamin monophosphate. 4-Amino-5-hydroxymethyl-2-methylpyrimidine diphosphate + 2-(2-Carboxy-4-methylthiazol-5-yl)ethyl phosphate <=> Thiamin monophosphate + Diphosphate + CO2 (R10712, EC 2.5.1.3). Catalysed by thiamine-phosphate pyrophosphorylase: J3U78_19655.
- Thiamin monophosphate => Thiamine. Thiamin monophosphate + H2O <=> Thiamine + Orthophosphate (R02135, EC 3.1.3.1, 3.1.3.100). Catalysed by alkaline phosphatase: J3U78_19395; ribosome biogenesis GTPase / thiamine phosphate phosphatase: rsgA (J3U78_06005), rsgA (J3U78_08910).
- Thiamine => Thiamin diphosphate. ATP + Thiamine <=> AMP + Thiamin diphosphate (R00619, EC 2.7.6.2). Catalysed by thiamine pyrophosphokinase: J3U78_05995.
- Thiamin diphosphate => Thiamin monophosphate. Thiamin diphosphate + H2O <=> Thiamin monophosphate + Orthophosphate (R00615, EC 3.6.1.-). Catalysed by ribosome biogenesis GTPase / thiamine phosphate phosphatase: rsgA.
- Thiamin diphosphate => Thiamin triphosphate. Thiamin diphosphate + ADP <=> Thiamin triphosphate + AMP (R11319, EC 2.7.4.3). Catalysed by adenylate kinase: J3U78_13400.
- Thiamine => 4-Amino-5-hydroxymethyl-2-methylpyrimidine + 5-(2-Hydroxyethyl)-4-methylthiazole. Thiamine + H2O <=> 4-Amino-5-hydroxymethyl-2-methylpyrimidine + 5-(2-Hydroxyethyl)-4-methylthiazole + H+ (R02133, EC 3.5.99.2). Catalysed by thiaminase (transcriptional activator TenA): tenA (J3U78_19670).
- 4-Amino-5-aminomethyl-2-methylpyrimidine => 4-Amino-5-hydroxymethyl-2-methylpyrimidine. 4-Amino-5-aminomethyl-2-methylpyrimidine + H2O <=> 4-Amino-5-hydroxymethyl-2-methylpyrimidine + Ammonia (R09993, EC 3.5.99.2). Catalysed by thiaminase (transcriptional activator TenA): tenA.
- D-Glyceraldehyde 3-phosphate + Pyruvate => 1-Deoxy-D-xylulose 5-phosphate. Pyruvate + D-Glyceraldehyde 3-phosphate <=> 1-Deoxy-D-xylulose 5-phosphate + CO2 (R05636, EC 2.2.1.7). Catalysed by 1-deoxy-D-xylulose-5-phosphate synthase: J3U78_02420.
- [Enzyme]-cysteine + L-Cysteine => [Enzyme]-S-sulfanylcysteine. [Enzyme]-cysteine + L-Cysteine <=> [Enzyme]-S-sulfanylcysteine + L-Alanine (R07460, EC 2.8.1.7). Catalysed by cysteine desulfurase: J3U78_00665, J3U78_01795.

This pathway is Thiamine metabolism - Sporosarcina sp. Te-1.
KEGG pathway spoo00730
Class: Metabolism > Metabolism of cofactors and vitamins

## Modules complete in this genome
- Thiamine salvage pathway, HMP/HET => TMP (M00899)
